One subsystem of AGORA2 Bacillus cereus MC67, a genome-scale metabolic model of Bacillus cereus MC67, version 2.01: 46 reactions and 59 genes.

1. (S)-2-methylbutanoyl-CoA:enzyme N6-(dihydrolipoyl)lysine S-(2-methylbutanoyl)transferase, EC 2.3.1.168
   2-methylbutanoyl-CoA(4-) + dihydrolipoamide ⇌ S-(2-Methylbutanoyl)-dihydrolipoamide + CoA  (cytosol)
   Genes: II3_RS17445
   MetaNetX MNXR80058

2. 3-methylbutanoyl-CoA:enzyme N6-(dihydrolipoyl)lysine, EC 2.3.1.168
   dihydrolipoamide + Isovaleryl-CoA ⇌ S-(2-Methylbutanoyl)-dihydrolipoamide + CoA  (cytosol)
   Genes: II3_RS17445
   MetaNetX MNXR80105

3. LPAMMBT2, EC 1.2.4.4
   2-Methyl-1-hydroxybutyl-TPP + lipoamide ⇌ S-(2-Methylbutanoyl)-dihydrolipoamide + Thiamine diphosphate  (cytosol)
   Genes: II3_RS17435 and II3_RS17440
   MetaNetX MNXR80309

4. Branched-chain alpha-keto acid dehydrogenase, E1 component, beta subunit (EC 1.2.4.4)
   3-methyl-2-oxobutanoate + H+ + Thiamine diphosphate → 2-Methyl-1-hydroxypropyl-TPP + CO2  (cytosol)
   Genes: II3_RS17435 and II3_RS17440
   MetaNetX MNXR75110

5. LPAMMPT, EC 1.2.4.4
   2-Methyl-1-hydroxypropyl-TPP + lipoamide ⇌ S-(2-Methylpropanoyl)-dihydrolipoamide + Thiamine diphosphate  (cytosol)
   Genes: II3_RS17440 and II3_RS17435
   MetaNetX MNXR80306

6. 2-methylpropanoyl-coa[c]:enzyme N6-(dihydrolipoyl)lysine, EC 2.3.1.168
   dihydrolipoamide + isobutyryl-CoA(4-) ⇌ S-(2-Methylpropanoyl)-dihydrolipoamide + CoA  (cytosol)
   Genes: II3_RS17445
   MetaNetX MNXR79575

7. 3 methyl 2 oxopentanoate decarboxylase, EC 1.2.4.4
   3-methyl-2-oxopentanoate + H+ + Thiamine diphosphate → 2-Methyl-1-hydroxybutyl-TPP + CO2  (cytosol)
   Genes: II3_RS17435 and II3_RS17440
   MetaNetX MNXR80308

8. 4-methyl-2-oxopentanoate decarboxylase, EC 1.2.4.4
   4-methyl-2-oxopentanoate + H+ + Thiamine diphosphate → 3-Methyl-1-hydroxybutyl-TPP + CO2  (cytosol)
   Genes: II3_RS17440 and II3_RS17435
   MetaNetX MNXR75112

9. LPAMMBT, EC 1.2.4.4
   3-Methyl-1-hydroxybutyl-TPP + lipoamide ⇌ S-(3-Methylbutanoyl)-dihydrolipoamide + Thiamine diphosphate  (cytosol)
   Genes: II3_RS17440 and II3_RS17435
   MetaNetX MNXR80307

10. (S)-2-Aceto-2-hydroxybutanoate pyruvate-lyase (carboxylating), EC 2.2.1.6
   2-Oxobutanoate + Hydroxy ethyl Thiamin diphosphate ⇌ (S)-2-Aceto-2-hydroxybutanoate + Thiamine diphosphate  (cytosol)
   Genes: 1053219.3.961_7.peg or 1053219.3.962_6.peg
   MetaNetX MNXR79679

11. (S)-2-Aceto-2-hydroxybutanoate isomerase, EC 1.1.1.86, 5.4.99.3
   (S)-2-Aceto-2-hydroxybutanoate ⇌ (R)-3-Hydroxy-3-methyl-2-oxopentanoate  (cytosol)
   Genes: (II3_RS04530 or WP_002158678.1) or (WP_002158678.1 or II3_RS04530)
   MetaNetX MNXR76597

12. (R)-2,3-Dihydroxy-3-methylpentanoate:NADP+ oxidoreductase, EC 1.1.1.86
   (R)-2,3-Dihydroxy-3-methylpentanoate + NADP+ ⇌ (R)-3-Hydroxy-3-methyl-2-oxopentanoate + H+ + NADPH  (cytosol)
   Genes: (II3_RS04530 or WP_002158678.1) or (WP_002158678.1 or II3_RS04530)
   MetaNetX MNXR83171

13. ketol-acid reductoisomerase (2-Acetolactate), EC 1.1.1.86
   (S)-2-Aceto-2-hydroxybutanoate + H+ + NADPH ⇌ (R)-2,3-Dihydroxy-3-methylpentanoate + NADP+  (cytosol)
   Genes: 1053219.3.960.peg

14. Dihydroxy-acid dehydratase (2,3-dihydroxy-3-methylpentanoate), EC 4.2.1.9
   (R)-2,3-Dihydroxy-3-methylpentanoate → 3-methyl-2-oxopentanoate + H2O  (cytosol)
   Genes: 1053219.3.600.peg
   MetaNetX MNXR79704

15. Isoleucine Transaminase, EC 2.6.1.42
   2-Oxoglutarate + L-isoleucine ⇌ 3-methyl-2-oxopentanoate + L-glutamate  (cytosol)
   Genes: 1053219.3.963_18.peg
   Rhea 24804; KEGG R02199; MetaNetX MNXR96228

16. Leucine Transaminase, EC 2.6.1.42, 2.6.1.6, 2.6.1.67
   2-Oxoglutarate + L-leucine ⇌ 4-methyl-2-oxopentanoate + L-glutamate  (cytosol)
   Genes: 1053219.3.963_18.peg
   Rhea 18324; KEGG R01090; MetaNetX MNXR96229

17. Valine Transaminase, EC 2.6.1.42, 2.6.1.6
   2-Oxoglutarate + L-valine ⇌ 3-methyl-2-oxobutanoate + L-glutamate  (cytosol)
   Genes: 1053219.3.963_18.peg
   KEGG R01214; MetaNetX MNXR96230

18. 3-methyl-2-oxobutanoate synthase, EC 2.3.3.13, 4.1.3.12
   3-Carboxy-3-hydroxy-4-methylpentanoate + CoA + H+ ⇌ 3-methyl-2-oxobutanoate + Acetyl-CoA + H2O  (cytosol)
   Genes: 1053219.3.5274.peg or 1053219.3.5686.peg or 1053219.3.959.peg
   MetaNetX MNXR3135

19. Valine dehydrogenase (NAD+), EC 1.4.1.23
   H2O + NAD+ + L-valine ⇌ 3-methyl-2-oxobutanoate + H+ + NADH + Ammonium  (cytosol)
   Genes: 1053219.3.3546.peg
   MetaNetX MNXR93715

20. pyruvatethiamin diphosphate acetaldehydetransferase, EC 2.2.1.6
   H+ + Pyruvate + Thiamine diphosphate → CO2 + Hydroxy ethyl Thiamin diphosphate  (cytosol)
   Genes: II3_RS24480 or (II3_RS04540 and (WP_000822949.1 or II3_RS04535)) or (II3_RS18385 and II3_RS18390) or WP_002158679.1 or II3_RS24480
   MetaNetX MNXR73600

21. 2-Acetolactate pyruvate-lyase (carboxylating), EC 2.2.1.6
   (S)-2-Acetolactate + Thiamine diphosphate ⇌ Hydroxy ethyl Thiamin diphosphate + Pyruvate  (cytosol)
   Genes: 1053219.3.961_7.peg or 1053219.3.962_6.peg
   MetaNetX MNXR70454

22. acetolactate synthase, EC 2.2.1.6
   H+ + 2 Pyruvate → (S)-2-Acetolactate + CO2  (cytosol)
   Genes: WP_002158679.1
   MetaNetX MNXR68259

23. (S)-2-Acetolactate isomerase, EC 5.4.99.3, 1.1.1.86
   (S)-2-Acetolactate ⇌ 2-Oxo-3-hydroxyisovalerate  (cytosol)
   Genes: 1053219.3.960.peg
   MetaNetX MNXR74397

24. ketol-acid reductoisomerase (2,3-dihydroxy-3-methylbutanoate), EC 1.1.1.86
   (R)-2,3-Dihydroxy-3-methylbutanoate + NADP+ ⇌ 2-Oxo-3-hydroxyisovalerate + H+ + NADPH  (cytosol)
   Genes: 1053219.3.960.peg
   MetaNetX MNXR74267

25. ketol-acid reductoisomerase (2,3-dihydroxy-3-methylbutanoate), EC 1.1.1.86
   (R)-2,3-Dihydroxy-3-methylbutanoate + NADP+ ⇌ (S)-2-Acetolactate + H+ + NADPH  (cytosol)
   Genes: 1053219.3.960.peg
   MetaNetX MNXR69294

26. Lipoamide synthase, EC 1.2.4.1
   S-Acetyldihydrolipoamide + Thiamine diphosphate → Hydroxy ethyl Thiamin diphosphate + lipoamide  (cytosol)
   Genes: II3_RS18385 and II3_RS18390
   MetaNetX MNXR79609

27. 3-hydroxyisobutyryl-CoA hydrolase, EC 3.1.2.4
   (S)-3-Hydroxyisobutyryl-CoA + H2O → 3-hydroxy-2-methylpropanoate + CoA + H+  (cytosol)
   Genes: (WP_002157928.1 or II3_RS00550) or (WP_002157928.1 or II3_RS00550)
   MetaNetX MNXR32754

28. 3 hydroxyisobutyrate dehydrogenase, EC 1.1.1.31
   3-hydroxy-2-methylpropanoate + NAD+ → 2-methyl-3-oxopropanoate + H+ + NADH  (cytosol)
   Genes: (II3_RS00565 or WP_002157931.1) or (WP_002159981.1 or II3_RS13185 or II3_RS22570) or (II3_RS00565 or WP_002157931.1)
   MetaNetX MNXR2960

29. methylmalonate-semialdehyde dehydrogenase, EC 1.2.1.27
   2-methyl-3-oxopropanoate + CoA + NAD+ → CO2 + NADH + Propanoyl-CoA  (cytosol)
   Genes: (II3_RS26515 or II3_RS20885) or II3_RS00560
   MetaNetX MNXR3609

30. (S)-2-methylbutanoyl-CoA:oxygen 2,3-oxidoreductase, EC 1.3.8.1
   2 2-methylbutanoyl-CoA(4-) + O2 → 2 2-methylcrotonoyl-CoA(4-) + 2 H2O  (cytosol)
   Genes: II3_RS00570 or II3_RS11770 or II3_RS13195 or II3_RS11775 or II3_RS22265
   MetaNetX MNXR79601

31. 3-Methylbutanoyl-CoA:(acceptor) 2,3-oxidoreductase, EC 1.3.8.4
   FAD + Isovaleryl-CoA ⇌ 3-methylbut-2-enoyl-CoA(4-) + FADH2  (cytosol)
   Genes: II3_RS24910
   MetaNetX MNXR81484

32. Methylcrotonyl-CoA carboxylase, EC 6.4.1.4
   3-methylbut-2-enoyl-CoA(4-) + ATP + Bicarbonate ⇌ trans-3-methylglutaconyl-CoA(5-) + ADP + H+ + phosphate  (cytosol)
   Genes: II3_RS24885 and II3_RS24905
   MetaNetX MNXR3438

33. (S)-3-Hydroxy-3-methylglutaryl-CoA hydro-lyase, EC 4.2.1.18
   Hydroxymethylglutaryl-CoA ⇌ trans-3-methylglutaconyl-CoA(5-) + H2O  (cytosol)
   Genes: II3_RS24890 or II3_RS24890
   MetaNetX MNXR3519

34. acyl-CoA dehydrogenase (Isobutiryl-CoA), EC 1.3.8.1
   2 isobutyryl-CoA(4-) + O2 → 2 2-Methylprop-2-enoyl-CoA + 2 H2O  (cytosol)
   Genes: II3_RS22265 or II3_RS11775 or II3_RS00570 or II3_RS11770 or II3_RS13195
   MetaNetX MNXR428

35. (2S)-alpha-Leucine 2,3-aminomutase
   L-leucine ⇌ (3R)-beta-Leucine  (cytosol)
   Genes: II3_RS13890 or WP_002160057.1 or WP_002157919.1

36. dihydroxy-acid dehydratase (2,3-dihydroxy-3-methylbutanoate), EC 4.2.1.9
   (R)-2,3-Dihydroxy-3-methylbutanoate → 3-methyl-2-oxobutanoate + H2O  (cytosol)
   Genes: 1053219.3.600.peg
   MetaNetX MNXR68691

37. (2R,3S)-3-methylmalate:NAD+ oxidoreductase
   D-erythro-3-Methylmalate + NAD+ → 2-Oxobutanoate + CO2 + NADH  (cytosol)
   Genes: 1053219.3.958.peg

38. 3-isopropylmalate dehydrogenase (EC 1.1.1.85)
   3-Carboxy-2-hydroxy-4-methylpentanoate + NAD+ ⇌ 3-Carboxy-4-methyl-2-oxopentanoate + H+ + NADH  (cytosol)
   Genes: 1053219.3.958.peg
   MetaNetX MNXR3132

39. 2-Oxo-4-methyl-3-carboxypentanoate decarboxylation, EC 1.1.1.85
   3-Carboxy-4-methyl-2-oxopentanoate + H+ → 4-methyl-2-oxopentanoate + CO2  (cytosol)
   MetaNetX MNXR3962

40. 3-isopropylmalate dehydratase, EC 4.2.1.33
   3-Carboxy-2-hydroxy-4-methylpentanoate ⇌ 2-Isopropylmaleate + H2O  (cytosol)
   Genes: 1053219.3.956_16.peg or 1053219.3.957_15.peg
   MetaNetX MNXR3134

41. 2-isopropylmalate hydratase, EC 4.2.1.33
   2-Isopropylmaleate + H2O ⇌ 3-Carboxy-3-hydroxy-4-methylpentanoate  (cytosol)
   Genes: 1053219.3.956_16.peg or 1053219.3.957_15.peg
   MetaNetX MNXR3133

42. L-leucine:NAD+ oxidoreductase(deaminating) irreversible
   H2O + L-leucine + NAD+ → 4-methyl-2-oxopentanoate + H+ + NADH + Ammonium  (cytosol)
   Genes: 1053219.3.3546.peg

43. ile-L[c]:nad[c]+ oxidoreductase(deaminating) irreversible
   H2O + L-isoleucine + NAD+ → 3-methyl-2-oxopentanoate + H+ + NADH + Ammonium  (cytosol)
   Genes: 1053219.3.3546.peg

44. 2-Methylacetyl-CoA thiolase, EC 2.3.1.16
   2-methylacetoacetyl-CoA(4-) + CoA → Acetyl-CoA + Propanoyl-CoA  (cytosol)
   Genes: II3_RS11760 or (II3_RS13190 or WP_002161314.1 or II3_RS18130 or II3_RS22580 or II3_RS20265)
   MetaNetX MNXR342

45. (2R,3S)-2-methylmalyl-CoA hydro-lyase (2-methylfumaryl-CoA-forming)
   L-erythro-3-Methylmalyl-CoA ⇌ H2O + H+ + Mesaconyl-CoA  (cytosol)
   Genes: II3_RS15605 or WP_002158290.1 or WP_002015489.1 or WP_002161387.1 or WP_002160412.1 or WP_002088868.1 or WP_002010905.1

46. methylmalonate-semialdehyde dehydrogenase (malonic semialdehyde), EC 1.2.1.27
   CoA + 3-oxopropanoate + NAD+ → Acetyl-CoA + CO2 + NADH  (cytosol)
   Genes: (II3_RS26515 or II3_RS20885) or II3_RS00560
   MetaNetX MNXR3607

Subsystem: Valine, leucine, and isoleucine metabolism